Glycerolipid metabolism in an organism or community that the file does not name (part 1 of 2)
Subsystem of iPiccel952 (pnnl/p_celeri_GEM), a genome-scale metabolic model of an organism or community that the file does not name. It holds 142 reactions and 44 genes.

1. betaine lipid synthase (3-amino-3-carboxypropyltransferase) (16:0/18:1(11Z)) (ACPT16018111Z)
   1,2-Diacyl-sn-glycerol (1-hexadecanoyl,2-(11Z)-octadecenoyl, 16:0/18:1(11Z)) + S-Adenosyl-L-methionine → 5-Methylthioadenosine + diacylglycerolhomoserine (16:0/18:1(11Z))  (cytosol)
   Genes: GENE4064750
   MetaNetX MNXR95404

2. betaine lipid synthase (trimethylase) (16:0/18:1(11Z)) (TM16018111Z)
   3 S-Adenosyl-L-methionine + diacylglycerolhomoserine (16:0/18:1(11Z)) → 3 S-Adenosyl-L-homocysteine + diacylglyceryl-N,N,N-trimethylhomoserine (16:0/18:1(11Z))  (cytosol)
   Genes: GENE4064750
   MetaNetX MNXR104870

3. betaine lipid synthase (3-amino-3-carboxypropyltransferase) (16:0/18:1(9Z)) (ACPT1601819Z)
   1,2-Diacyl-sn-glycerol (1-hexadecanoyl,2-(9Z)-octadecenoyl, 16:0/18:1(9Z)) + S-Adenosyl-L-methionine → 5-Methylthioadenosine + diacylglycerolhomoserine (16:0/18:1(9Z))  (cytosol)
   Genes: GENE4064750
   MetaNetX MNXR95405

4. betaine lipid synthase (trimethylase) (16:0/18:1(9Z)) (TM1601819Z)
   3 S-Adenosyl-L-methionine + diacylglycerolhomoserine (16:0/18:1(9Z)) → 3 S-Adenosyl-L-homocysteine + diacylglyceryl-N,N,N-trimethylhomoserine (16:0/18:1(9Z))  (cytosol)
   Genes: GENE4064750
   MetaNetX MNXR104871

5. oleate desaturase (16:0/18:2(9Z,12Z)) (DGTSDS1601829Z12Z)
   diacylglyceryl-N,N,N-trimethylhomoserine (16:0/18:1(9Z)) + 2 Reduced ferredoxin + 2 H+ + O2 → diacylglyceryl-N,N,N-trimethylhomoserine (16:0/18:2(9Z,12Z)) + 2 Oxidized ferredoxin + 2 H2O  (cytosol)
   Genes: GENE4066813 or GENE4067276 or GENE4062097 or GENE4062097 or GENE4067276 or GENE4066813 or GENE4066813
   MetaNetX MNXR97333

6. delta5 desaturase (16:0/18:3(5Z,9Z,12Z)) (DGTSD5DS1601835Z9Z12Z)
   diacylglyceryl-N,N,N-trimethylhomoserine (16:0/18:2(9Z,12Z)) + 2 Reduced ferredoxin + 2 H+ + O2 → diacylglyceryl-N,N,N-trimethylhomoserine (16:0/18:3(5Z,9Z,12Z)) + 2 Oxidized ferredoxin + 2 H2O  (cytosol)
   Genes: NF or NF or GENE4066813 or GENE4067276 or GENE4062097 or GENE4062097 or GENE4067276 or GENE4066813 or GENE4066813
   MetaNetX MNXR97329

7. linoleate desaturase (16:0/18:4(5Z,9Z,12Z,15Z)) (DGTSDS1601845Z9Z12Z15Z)
   diacylglyceryl-N,N,N-trimethylhomoserine (16:0/18:3(5Z,9Z,12Z)) + 2 Reduced ferredoxin + 2 H+ + O2 → diacylglyceryl-N,N,N-trimethylhomoserine (16:0/18:4(5Z,9Z,12Z,15Z)) + 2 Oxidized ferredoxin + 2 H2O  (cytosol)
   Genes: NF or NF or NF or GENE4066813 or GENE4067276 or GENE4062097 or GENE4062097 or GENE4067276 or GENE4066813 or GENE4066813
   MetaNetX MNXR97334

8. betaine lipid synthase (3-amino-3-carboxypropyltransferase) (18:1(11Z)/18:1(11Z)) (ACPT18111Z18111Z)
   1,2-Diacyl-sn-glycerol (1,2-di-(11Z)-octadecenoyl, 18:1(11Z)/18:1(11Z)) + S-Adenosyl-L-methionine → 5-Methylthioadenosine + diacylglycerolhomoserine (18:1(11Z)/18:1(11Z))  (cytosol)
   Genes: GENE4064750
   MetaNetX MNXR95406

9. betaine lipid synthase (trimethylase) (18:1(11Z)/18:1(11Z)) (TM18111Z18111Z)
   3 S-Adenosyl-L-methionine + diacylglycerolhomoserine (18:1(11Z)/18:1(11Z)) → 3 S-Adenosyl-L-homocysteine + diacylglyceryl-N,N,N-trimethylhomoserine (18:1(11Z)/18:1(11Z))  (cytosol)
   Genes: GENE4064750
   MetaNetX MNXR104872

10. betaine lipid synthase (3-amino-3-carboxypropyltransferase) (18:1(9Z)/18:1(11Z)) (ACPT1819Z18111Z)
   1,2-Diacyl-sn-glycerol (1-(9Z)-octadecenoyl,2-(11Z)-octadecenoyl, 18:1(9Z)/18:1(11Z)) + S-Adenosyl-L-methionine → 5-Methylthioadenosine + diacylglycerolhomoserine (18:1(9Z)/18:1(11Z))  (cytosol)
   Genes: GENE4064750
   MetaNetX MNXR95408

11. betaine lipid synthase (trimethylase) (18:1(9Z)/18:1(11Z)) (TM1819Z18111Z)
   3 S-Adenosyl-L-methionine + diacylglycerolhomoserine (18:1(9Z)/18:1(11Z)) → 3 S-Adenosyl-L-homocysteine + diacylglyceryl-N,N,N-trimethylhomoserine (18:1(9Z)/18:1(11Z))  (cytosol)
   Genes: GENE4064750
   MetaNetX MNXR104874

12. oleate desaturase (18:2(9Z,12Z)/18:1(11Z)) (DGTSDS1829Z12Z18111Z)
   diacylglyceryl-N,N,N-trimethylhomoserine (18:1(9Z)/18:1(11Z)) + 2 Reduced ferredoxin + 2 H+ + O2 → diacylglyceryl-N,N,N-trimethylhomoserine (18:2(9Z,12Z)/18:1(11Z)) + 2 Oxidized ferredoxin + 2 H2O  (cytosol)
   Genes: GENE4066813 or GENE4067276 or GENE4062097 or GENE4062097 or GENE4067276 or GENE4066813 or GENE4066813
   MetaNetX MNXR97339

13. linoleate desaturase (18:3(9Z,12Z,15Z)/18:1(11Z)) (DGTSDS1839Z12Z15Z18111Z)
   diacylglyceryl-N,N,N-trimethylhomoserine (18:2(9Z,12Z)/18:1(11Z)) + 2 Reduced ferredoxin + 2 H+ + O2 → diacylglyceryl-N,N,N-trimethylhomoserine (18:3(9Z,12Z,15Z)/18:1(11Z)) + 2 Oxidized ferredoxin + 2 H2O  (cytosol)
   Genes: NF or NF or NF or GENE4066813 or GENE4067276 or GENE4062097 or GENE4062097 or GENE4067276 or GENE4066813 or GENE4066813
   MetaNetX MNXR97346

14. betaine lipid synthase (3-amino-3-carboxypropyltransferase) (18:1(9Z)/18:1(9Z)) (ACPT1819Z1819Z)
   1,2-Diacyl-sn-glycerol (1,2-di-(9Z)-octadecenoyl, 18:1(9Z)/18:1(9Z)) + S-Adenosyl-L-methionine → 5-Methylthioadenosine + diacylglycerolhomoserine (18:1(9Z)/18:1(9Z))  (cytosol)
   Genes: GENE4064750
   MetaNetX MNXR95409

15. betaine lipid synthase (trimethylase) (18:1(9Z)/18:1(9Z)) (TM1819Z1819Z)
   3 S-Adenosyl-L-methionine + diacylglycerolhomoserine (18:1(9Z)/18:1(9Z)) → 3 S-Adenosyl-L-homocysteine + diacylglyceryl-N,N,N-trimethylhomoserine (18:1(9Z)/18:1(9Z))  (cytosol)
   Genes: GENE4064750
   MetaNetX MNXR104875

16. oleate desaturase (18:1(9Z)/18:2(9Z,12Z)) (DGTS) (DGTSDS1819Z1829Z12Z)
   diacylglyceryl-N,N,N-trimethylhomoserine (18:1(9Z)/18:1(9Z)) + 2 Reduced ferredoxin + 2 H+ + O2 → diacylglyceryl-N,N,N-trimethylhomoserine (18:1(9Z)/18:2(9Z,12Z)) + 2 Oxidized ferredoxin + 2 H2O  (cytosol)
   Genes: GENE4066813 or GENE4067276 or GENE4062097 or GENE4062097 or GENE4067276 or GENE4066813 or GENE4066813
   MetaNetX MNXR97337

17. delta5 desaturase (18:1(9Z)/18:3(5Z,9Z,12Z)) (DGTS) (DGTSD5DS1819Z1835Z9Z12Z)
   diacylglyceryl-N,N,N-trimethylhomoserine (18:1(9Z)/18:2(9Z,12Z)) + 2 Reduced ferredoxin + 2 H+ + O2 → diacylglyceryl-N,N,N-trimethylhomoserine (18:1(9Z)/18:3(5Z,9Z,12Z)) + 2 Oxidized ferredoxin + 2 H2O  (cytosol)
   Genes: NF or NF or GENE4066813 or GENE4067276 or GENE4062097 or GENE4062097 or GENE4067276 or GENE4066813 or GENE4066813
   MetaNetX MNXR97331

18. linoleate desaturase (18:1(9Z)/18:4(5Z,9Z,12Z,15Z)) (DGTS) (DGTSDS1819Z1845Z9Z12Z15Z)
   diacylglyceryl-N,N,N-trimethylhomoserine (18:1(9Z)/18:3(5Z,9Z,12Z)) + 2 Reduced ferredoxin + 2 H+ + O2 → diacylglyceryl-N,N,N-trimethylhomoserine (18:1(9Z)/18:4(5Z,9Z,12Z,15Z)) + 2 Oxidized ferredoxin + 2 H2O  (cytosol)
   Genes: NF or NF or NF or GENE4066813 or GENE4067276 or GENE4062097 or GENE4062097 or GENE4067276 or GENE4066813 or GENE4066813
   MetaNetX MNXR97338

19. linoleate desaturase (18:2(9Z,12Z)/18:4(5Z,9Z,12Z,15Z)) (DGTSDS1829Z12Z1845Z9Z12Z15Z1)
   diacylglyceryl-N,N,N-trimethylhomoserine (18:1(9Z)/18:4(5Z,9Z,12Z,15Z)) + 2 Reduced ferredoxin + 2 H+ + O2 → diacylglyceryl-N,N,N-trimethylhomoserine (18:2(9Z,12Z)/18:4(5Z,9Z,12Z,15Z)) + 2 Oxidized ferredoxin + 2 H2O  (cytosol)
   Genes: NF or NF or NF or GENE4066813 or GENE4067276 or GENE4062097 or GENE4062097 or GENE4067276 or GENE4066813 or GENE4066813
   MetaNetX MNXR97344

20. linoleate desaturase (18:3(9Z,12Z,15Z)/18:4(5Z,9Z,12Z,15Z)) (DGTSDS1839Z12Z15Z1845Z9Z12Z15Z1)
   diacylglyceryl-N,N,N-trimethylhomoserine (18:2(9Z,12Z)/18:4(5Z,9Z,12Z,15Z)) + 2 Reduced ferredoxin + 2 H+ + O2 → diacylglyceryl-N,N,N-trimethylhomoserine (18:3(9Z,12Z,15Z)/18:4(5Z,9Z,12Z,15Z)) + 2 Oxidized ferredoxin + 2 H2O  (cytosol)
   Genes: NF or NF or NF or GENE4066813 or GENE4067276 or GENE4062097 or GENE4062097 or GENE4067276 or GENE4066813 or GENE4066813
   MetaNetX MNXR97349

21. oleate desaturase (18:2(9Z,12Z)/18:3(5Z,9Z,12Z)) (DGTS) (DGTSDS1829Z12Z1835Z9Z12Z)
   diacylglyceryl-N,N,N-trimethylhomoserine (18:1(9Z)/18:3(5Z,9Z,12Z)) + 2 Reduced ferredoxin + 2 H+ + O2 → diacylglyceryl-N,N,N-trimethylhomoserine (18:2(9Z,12Z)/18:3(5Z,9Z,12Z)) + 2 Oxidized ferredoxin + 2 H2O  (cytosol)
   Genes: GENE4066813 or GENE4067276 or GENE4062097 or GENE4062097 or GENE4067276 or GENE4066813 or GENE4066813
   MetaNetX MNXR97343

22. oleate desaturase (18:2(9Z,12Z)/18:4(5Z,9Z,12Z,15Z)) (DGTSDS1829Z12Z1845Z9Z12Z15Z2)
   diacylglyceryl-N,N,N-trimethylhomoserine (18:2(9Z,12Z)/18:3(5Z,9Z,12Z)) + 2 Reduced ferredoxin + 2 H+ + O2 → diacylglyceryl-N,N,N-trimethylhomoserine (18:2(9Z,12Z)/18:4(5Z,9Z,12Z,15Z)) + 2 Oxidized ferredoxin + 2 H2O  (cytosol)
   Genes: GENE4066813 or GENE4067276 or GENE4062097 or GENE4062097 or GENE4067276 or GENE4066813 or GENE4066813
   MetaNetX MNXR97345

23. linoleate desaturase (18:3(9Z,12Z,15Z)/18:3(5Z,9Z,12Z)) (DGTSDS1839Z12Z15Z1835Z9Z12Z)
   diacylglyceryl-N,N,N-trimethylhomoserine (18:2(9Z,12Z)/18:3(5Z,9Z,12Z)) + 2 Reduced ferredoxin + 2 H+ + O2 → diacylglyceryl-N,N,N-trimethylhomoserine (18:3(9Z,12Z,15Z)/18:3(5Z,9Z,12Z)) + 2 Oxidized ferredoxin + 2 H2O  (cytosol)
   Genes: NF or NF or NF or GENE4066813 or GENE4067276 or GENE4062097 or GENE4062097 or GENE4067276 or GENE4066813 or GENE4066813
   MetaNetX MNXR97348

24. linoleate desaturase (18:3(9Z,12Z,15Z)/18:4(5Z,9Z,12Z,15Z)) (DGTSDS1839Z12Z15Z1845Z9Z12Z15Z2)
   diacylglyceryl-N,N,N-trimethylhomoserine (18:3(9Z,12Z,15Z)/18:3(5Z,9Z,12Z)) + 2 Reduced ferredoxin + 2 H+ + O2 → diacylglyceryl-N,N,N-trimethylhomoserine (18:3(9Z,12Z,15Z)/18:4(5Z,9Z,12Z,15Z)) + 2 Oxidized ferredoxin + 2 H2O  (cytosol)
   Genes: NF or NF or NF or GENE4066813 or GENE4067276 or GENE4062097 or GENE4062097 or GENE4067276 or GENE4066813 or GENE4066813
   MetaNetX MNXR97350

25. oleate desaturase (18:2(9Z,12Z)/18:2(9Z,12Z)) (DGTSDS1829Z12Z1829Z12Z2)
   diacylglyceryl-N,N,N-trimethylhomoserine (18:1(9Z)/18:2(9Z,12Z)) + 2 Reduced ferredoxin + 2 H+ + O2 → diacylglyceryl-N,N,N-trimethylhomoserine (18:2(9Z,12Z)/18:2(9Z,12Z)) + 2 Oxidized ferredoxin + 2 H2O  (cytosol)
   Genes: GENE4066813 or GENE4067276 or GENE4062097 or GENE4062097 or GENE4067276 or GENE4066813 or GENE4066813
   MetaNetX MNXR97342

26. delta5 desaturase (18:2(9Z,12Z)/18:3(5Z,9Z,12Z)) (DGTSD5DS1829Z12Z1835Z9Z12Z)
   diacylglyceryl-N,N,N-trimethylhomoserine (18:2(9Z,12Z)/18:2(9Z,12Z)) + 2 Reduced ferredoxin + 2 H+ + O2 → diacylglyceryl-N,N,N-trimethylhomoserine (18:2(9Z,12Z)/18:3(5Z,9Z,12Z)) + 2 Oxidized ferredoxin + 2 H2O  (cytosol)
   Genes: NF or NF or GENE4066813 or GENE4067276 or GENE4062097 or GENE4062097 or GENE4067276 or GENE4066813 or GENE4066813
   MetaNetX MNXR97332

27. oleate desaturase (18:2(9Z,12Z)/18:1(9Z)) (DGTSDS1829Z12Z1819Z)
   diacylglyceryl-N,N,N-trimethylhomoserine (18:1(9Z)/18:1(9Z)) + 2 Reduced ferredoxin + 2 H+ + O2 → diacylglyceryl-N,N,N-trimethylhomoserine (18:2(9Z,12Z)/18:1(9Z)) + 2 Oxidized ferredoxin + 2 H2O  (cytosol)
   Genes: GENE4066813 or GENE4067276 or GENE4062097 or GENE4062097 or GENE4067276 or GENE4066813 or GENE4066813
   MetaNetX MNXR97340

28. oleate desaturase (18:2(9Z,12Z)/18:2(9Z,12Z)) (DGTSDS1829Z12Z1829Z12Z1)
   diacylglyceryl-N,N,N-trimethylhomoserine (18:2(9Z,12Z)/18:1(9Z)) + 2 Reduced ferredoxin + 2 H+ + O2 → diacylglyceryl-N,N,N-trimethylhomoserine (18:2(9Z,12Z)/18:2(9Z,12Z)) + 2 Oxidized ferredoxin + 2 H2O  (cytosol)
   Genes: GENE4066813 or GENE4067276 or GENE4062097 or GENE4062097 or GENE4067276 or GENE4066813 or GENE4066813
   MetaNetX MNXR97341

29. linoleate desaturase (18:3(9Z,12Z,15Z)/18:1(9Z)) (DGTSDS1839Z12Z15Z1819Z)
   diacylglyceryl-N,N,N-trimethylhomoserine (18:2(9Z,12Z)/18:1(9Z)) + 2 Reduced ferredoxin + 2 H+ + O2 → diacylglyceryl-N,N,N-trimethylhomoserine (18:3(9Z,12Z,15Z)/18:1(9Z)) + 2 Oxidized ferredoxin + 2 H2O  (cytosol)
   Genes: NF or NF or NF or GENE4066813 or GENE4067276 or GENE4062097 or GENE4062097 or GENE4067276 or GENE4066813 or GENE4066813
   MetaNetX MNXR97347

30. 1,2-diacyl-sn-glycerol acylhydrolase (16:0/18:1(11Z)) (DAGAH16018111Z)
   1,2-Diacyl-sn-glycerol (1-hexadecanoyl,2-(11Z)-octadecenoyl, 16:0/18:1(11Z)) + H2O → 1-monoacylglycerol (16:0) + octadecenoate (18:1(11Z))  (cytosol)
   Genes: GENE4063224 or GENE4066328 or GENE4065070 or GENE4068523 or NF or NF or GENE4062954 or GENE4063686 or NF or NF or GENE4066364 or GENE4067565 or GENE4066364 or GENE4067565 or GENE4063686 or GENE4067565 or GENE4066364 or GENE4063686 or GENE4068479 or GENE4062674 or GENE4062714 or GENE4065562 or GENE4062715 or GENE4068363 or GENE4063821 or GENE4068525 or GENE4063211 or GENE4064583
   MetaNetX MNXR97083

31. 1-acylglycerol acylhydrolase (16:0) (MAGAH160)
   H2O + 1-monoacylglycerol (16:0) → Glycerol + Hexadecanoate (n-C16:0)  (cytosol)
   Genes: GENE4062530 or GENE4062530
   MetaNetX MNXR101329

32. glycerol_kinase (GLYK), EC 2.7.1.30
   ATP + Glycerol → ADP + Glycerol 3-phosphate  (cytosol)
   Genes: GENE4071286
   Rhea 21644, 21645; KEGG R00847; MetaNetX MNXR100348

33. glycerol-3-phosphate: acyl-coa acyltransferase (16:0) (G3PAT160), EC 2.3.1.15
   Glycerol 3-phosphate + Palmitoyl-CoA (n-C16:0CoA) → 1-hexadecanoyl-sn-glycerol 3-phosphate + CoA  (cytosol)
   Genes: GENE4066247
   MetaNetX MNXR99857

34. glycerol-3-phosphate: acyl-coa acyltransferase (18:0) (G3PAT180), EC 2.3.1.15
   Glycerol 3-phosphate + Stearoyl-CoA (n-C18:0CoA) → 1-octadecanoyl-sn-glycerol 3-phosphate + CoA  (cytosol)
   Genes: GENE4066247
   MetaNetX MNXR99860

35. glycerol-3-phosphate: acyl-coa acyltransferase (18:1(11Z)) (G3PAT181), EC 2.3.1.15
   Glycerol 3-phosphate + (11Z)-octadecenoyl-coa → 1-octadec-11-enoyl-sn-glycerol 3-phosphate + CoA  (cytosol)
   Genes: GENE4066247
   MetaNetX MNXR99862

36. 1-octadec-11-enoyl-sn-glycerol 3-phosphate O-acyltransferase ((9Z)-C18:1) (CoA substrate) (AGPATCOA18111Z1819Z)
   1-octadec-11-enoyl-sn-glycerol 3-phosphate + (9Z)-octadecenoyl-coa → CoA + 1-(11Z)-octadecenoyl,2-(9Z)-octadecenoyl-sn-glycerol 3-phosphate  (cytosol)
   Genes: GENE4063426
   MetaNetX MNXR95608

37. phosphatidate phosphatase (18:1(11Z)/18:1(9Z)) (PAPA18111Z1819Z)
   H2O + 1-(11Z)-octadecenoyl,2-(9Z)-octadecenoyl-sn-glycerol 3-phosphate → 1,2-Diacyl-sn-glycerol (1-(11Z)-octadecenoyl,2-(9Z)-octadecenoyl, 18:1(11Z)/18:1(9Z)) + Phosphate  (cytosol)
   MetaNetX MNXR102358

38. betaine lipid synthase (3-amino-3-carboxypropyltransferase) (18:1(11Z)/18:1(9Z)) (ACPT18111Z1819Z)
   1,2-Diacyl-sn-glycerol (1-(11Z)-octadecenoyl,2-(9Z)-octadecenoyl, 18:1(11Z)/18:1(9Z)) + S-Adenosyl-L-methionine → 5-Methylthioadenosine + diacylglycerolhomoserine (18:1(11Z)/18:1(9Z))  (cytosol)
   Genes: GENE4064750
   MetaNetX MNXR95407

39. betaine lipid synthase (trimethylase) (18:1(11Z)/18:1(9Z)) (TM18111Z1819Z)
   3 S-Adenosyl-L-methionine + diacylglycerolhomoserine (18:1(11Z)/18:1(9Z)) → 3 S-Adenosyl-L-homocysteine + diacylglyceryl-N,N,N-trimethylhomoserine (18:1(11Z)/18:1(9Z))  (cytosol)
   Genes: GENE4064750
   MetaNetX MNXR104873

40. oleate desaturase (18:1(11Z)/18:2(9Z,12Z)) (DGTS) (DGTSDS18111Z1829Z12Z)
   diacylglyceryl-N,N,N-trimethylhomoserine (18:1(11Z)/18:1(9Z)) + 2 Reduced ferredoxin + 2 H+ + O2 → diacylglyceryl-N,N,N-trimethylhomoserine (18:1(11Z)/18:2(9Z,12Z)) + 2 Oxidized ferredoxin + 2 H2O  (cytosol)
   Genes: GENE4066813 or GENE4067276 or GENE4062097 or GENE4062097 or GENE4067276 or GENE4066813 or GENE4066813
   MetaNetX MNXR97335

41. delta5 desaturase (18:1(11Z)/18:3(5Z,9Z,12Z)) (DGTS) (DGTSD5DS18111Z1835Z9Z12Z)
   diacylglyceryl-N,N,N-trimethylhomoserine (18:1(11Z)/18:2(9Z,12Z)) + 2 Reduced ferredoxin + 2 H+ + O2 → diacylglyceryl-N,N,N-trimethylhomoserine (18:1(11Z)/18:3(5Z,9Z,12Z)) + 2 Oxidized ferredoxin + 2 H2O  (cytosol)
   Genes: NF or NF or GENE4066813 or GENE4067276 or GENE4062097 or GENE4062097 or GENE4067276 or GENE4066813 or GENE4066813
   MetaNetX MNXR97330

42. linoleate desaturase (18:1(11Z)/18:4(5Z,9Z,12Z,15Z)) (DGTS) (DGTSDS18111Z1845Z9Z12Z15Z)
   diacylglyceryl-N,N,N-trimethylhomoserine (18:1(11Z)/18:3(5Z,9Z,12Z)) + 2 Reduced ferredoxin + 2 H+ + O2 → diacylglyceryl-N,N,N-trimethylhomoserine (18:1(11Z)/18:4(5Z,9Z,12Z,15Z)) + 2 Oxidized ferredoxin + 2 H2O  (cytosol)
   Genes: NF or NF or NF or GENE4066813 or GENE4067276 or GENE4062097 or GENE4062097 or GENE4067276 or GENE4066813 or GENE4066813
   MetaNetX MNXR97336

43. 1,2-diacyl-sn-glycerol acylhydrolase (18:1(11Z)/18:1(9Z)) (DAGAH18111Z1819Z)
   1,2-Diacyl-sn-glycerol (1-(11Z)-octadecenoyl,2-(9Z)-octadecenoyl, 18:1(11Z)/18:1(9Z)) + H2O → 1-monoacylglycerol (18:1(11Z)) + octadecenoate (18:1(9Z))  (cytosol)
   Genes: GENE4063224 or GENE4066328 or GENE4065070 or GENE4068523 or NF or NF or GENE4062954 or GENE4063686 or NF or NF or GENE4066364 or GENE4067565 or GENE4066364 or GENE4067565 or GENE4063686 or GENE4067565 or GENE4066364 or GENE4063686 or GENE4068479 or GENE4062674 or GENE4062714 or GENE4065562 or GENE4062715 or GENE4068363 or GENE4063821 or GENE4068525 or GENE4063211 or GENE4064583
   MetaNetX MNXR97087

44. 1-acylglycerol acylhydrolase (18:1(11Z)) (MAGAH18111Z)
   H2O + 1-monoacylglycerol (18:1(11Z)) → Glycerol + octadecenoate (18:1(11Z))  (cytosol)
   Genes: GENE4062530 or GENE4062530
   MetaNetX MNXR101331

45. glycerol-3-phosphate: acyl-coa acyltransferase (18:1(9Z)) (G3PAT1819Z)
   Glycerol 3-phosphate + (9Z)-octadecenoyl-coa → 1-octadec-9-enoyl-sn-glycerol 3-phosphate + CoA  (cytosol)
   Genes: GENE4066247
   MetaNetX MNXR99863

46. 1,2-diacyl-sn-glycerol acylhydrolase (16:0/18:1(9Z)) (DAGAH1601819Z)
   1,2-Diacyl-sn-glycerol (1-hexadecanoyl,2-(9Z)-octadecenoyl, 16:0/18:1(9Z)) + H2O → 1-monoacylglycerol (16:0) + octadecenoate (18:1(9Z))  (cytosol)
   Genes: GENE4063224 or GENE4066328 or GENE4065070 or GENE4068523 or NF or NF or GENE4062954 or GENE4063686 or NF or NF or GENE4066364 or GENE4067565 or GENE4066364 or GENE4067565 or GENE4063686 or GENE4067565 or GENE4066364 or GENE4063686 or GENE4068479 or GENE4062674 or GENE4062714 or GENE4065562 or GENE4062715 or GENE4068363 or GENE4063821 or GENE4068525 or GENE4063211 or GENE4064583
   MetaNetX MNXR97084

47. 1,2-diacyl-sn-glycerol acylhydrolase (18:0/18:1(9Z)) (DAGAH1801819Z)
   1,2-Diacyl-sn-glycerol (1-octadecanoyl,2-(9Z)-octadecenoyl, 18:0/18:1(9Z)) + H2O → 1-monoacylglycerol (18:0) + octadecenoate (18:1(9Z))  (cytosol)
   Genes: GENE4063224 or GENE4066328 or GENE4065070 or GENE4068523 or NF or NF or GENE4062954 or GENE4063686 or NF or NF or GENE4066364 or GENE4067565 or GENE4066364 or GENE4067565 or GENE4063686 or GENE4067565 or GENE4066364 or GENE4063686 or GENE4068479 or GENE4062674 or GENE4062714 or GENE4065562 or GENE4062715 or GENE4068363 or GENE4063821 or GENE4068525 or GENE4063211 or GENE4064583
   MetaNetX MNXR97085

48. 1-acylglycerol acylhydrolase (18:0) (MAGAH180)
   H2O + 1-monoacylglycerol (18:0) → Glycerol + octadecanoate (n-C18:0)  (cytosol)
   Genes: GENE4062530 or GENE4062530
   MetaNetX MNXR101330

49. 1,2-diacyl-sn-glycerol acylhydrolase (18:1(11Z)/18:1(11Z)) (DAGAH18111Z18111Z)
   1,2-Diacyl-sn-glycerol (1,2-di-(11Z)-octadecenoyl, 18:1(11Z)/18:1(11Z)) + H2O → 1-monoacylglycerol (18:1(11Z)) + octadecenoate (18:1(11Z))  (cytosol)
   Genes: GENE4063224 or GENE4066328 or GENE4065070 or GENE4068523 or NF or NF or GENE4062954 or GENE4063686 or NF or NF or GENE4066364 or GENE4067565 or GENE4066364 or GENE4067565 or GENE4063686 or GENE4067565 or GENE4066364 or GENE4063686 or GENE4068479 or GENE4062674 or GENE4062714 or GENE4065562 or GENE4062715 or GENE4068363 or GENE4063821 or GENE4068525 or GENE4063211 or GENE4064583
   MetaNetX MNXR97086

50. 1,2-diacyl-sn-glycerol acylhydrolase (18:1(9Z)/18:1(11Z)) (DAGAH1819Z18111Z)
   1,2-Diacyl-sn-glycerol (1-(9Z)-octadecenoyl,2-(11Z)-octadecenoyl, 18:1(9Z)/18:1(11Z)) + H2O → 1-monoacylglycerol (18:1(9Z)) + octadecenoate (18:1(11Z))  (cytosol)
   Genes: GENE4063224 or GENE4066328 or GENE4065070 or GENE4068523 or NF or NF or GENE4062954 or GENE4063686 or NF or NF or GENE4066364 or GENE4067565 or GENE4066364 or GENE4067565 or GENE4063686 or GENE4067565 or GENE4066364 or GENE4063686 or GENE4068479 or GENE4062674 or GENE4062714 or GENE4065562 or GENE4062715 or GENE4068363 or GENE4063821 or GENE4068525 or GENE4063211 or GENE4064583
   MetaNetX MNXR97088

51. 1-acylglycerol acylhydrolase (18:1(9Z)) (MAGAH1819Z)
   H2O + 1-monoacylglycerol (18:1(9Z)) → Glycerol + octadecenoate (18:1(9Z))  (cytosol)
   Genes: GENE4062530 or GENE4062530
   MetaNetX MNXR101332

52. 1,2-diacyl-sn-glycerol acylhydrolase (18:1(9Z)/18:1(9Z)) (DAGAH1819Z1819Z)
   1,2-Diacyl-sn-glycerol (1,2-di-(9Z)-octadecenoyl, 18:1(9Z)/18:1(9Z)) + H2O → 1-monoacylglycerol (18:1(9Z)) + octadecenoate (18:1(9Z))  (cytosol)
   Genes: GENE4063224 or GENE4066328 or GENE4065070 or GENE4068523 or NF or NF or GENE4062954 or GENE4063686 or NF or NF or GENE4066364 or GENE4067565 or GENE4066364 or GENE4067565 or GENE4063686 or GENE4067565 or GENE4066364 or GENE4063686 or GENE4068479 or GENE4062674 or GENE4062714 or GENE4065562 or GENE4062715 or GENE4068363 or GENE4063821 or GENE4068525 or GENE4063211 or GENE4064583
   MetaNetX MNXR97089

53. digalatcosyldiacylglycerol palmitate delta7-desaturase (18:1(9Z)/16:1(7Z)) (DGDGD7DS1819Z1617Z)
   Digalactosyldiacylglycerol (1-(9Z)-octadecenoyl,2-hexadecanoyl, 18:1(9Z)/16:0) + 2 Reduced ferredoxin + 2 H+ + O2 → Digalactosyldiacylglycerol (1-(9Z)-octadecenoyl,2-(7Z)-hexadecenoyl, 18:1(9Z)/16:1(7Z)) + 2 Oxidized ferredoxin + 2 H2O  (chloroplast)
   Genes: (GENE4066813 or GENE4067276 or GENE4062097 or GENE4066008 or GENE4066813) and (GENE4065024 or GENE4065024 or GENE4063560 or GENE4064198 or GENE4062634 or GENE4062634)
   MetaNetX MNXR97278

54. omega-6 desaturase (18:1(9Z)/16:2(7Z,10Z)) (DGDG) (DGDGW6DS1819Z1627Z10Z)
   Digalactosyldiacylglycerol (1-(9Z)-octadecenoyl,2-(7Z)-hexadecenoyl, 18:1(9Z)/16:1(7Z)) + 2 Reduced ferredoxin + 2 H+ + O2 → Digalactosyldiacylglycerol (1-(9Z)-octadecenoyl,2-(7Z,10Z)-hexadecadienoyl, 18:1(9Z)/16:2(7Z,10Z)) + 2 Oxidized ferredoxin + 2 H2O  (chloroplast)
   Genes: (GENE4066813 or GENE4067276 or GENE4062097 or GENE4066813) and (GENE4065024 or GENE4065024 or GENE4063560 or GENE4064198 or GENE4062634 or GENE4062634)
   MetaNetX MNXR97306

55. digalatcosyldiacylglycerol 16-carbon delta4-desaturase (18:1(9Z)/16:3(4Z,7Z,10Z)) (DGDGD4DS1819Z1634Z7Z10Z)
   Digalactosyldiacylglycerol (1-(9Z)-octadecenoyl,2-(7Z,10Z)-hexadecadienoyl, 18:1(9Z)/16:2(7Z,10Z)) + 2 Reduced ferredoxin + 2 H+ + O2 → Digalactosyldiacylglycerol (1-(9Z)-octadecenoyl,2-(4Z,7Z,10Z)-hexadecatrienoyl, 18:1(9Z)/16:3(4Z,7Z,10Z)) + 2 Oxidized ferredoxin + 2 H2O  (chloroplast)
   Genes: GENE4065024 or GENE4065024 or GENE4063560 or GENE4064198 or GENE4062634 or GENE4062634
   MetaNetX MNXR97274

56. omega-6 desaturase (18:2(9Z,12Z)/16:3(4Z,7Z,10Z)) (DGDGW6DS1829Z12Z1634Z7Z10Z)
   Digalactosyldiacylglycerol (1-(9Z)-octadecenoyl,2-(4Z,7Z,10Z)-hexadecatrienoyl, 18:1(9Z)/16:3(4Z,7Z,10Z)) + 2 Reduced ferredoxin + 2 H+ + O2 → Digalactosyldiacylglycerol (1-(9Z,12Z)-octadecadienoyl,2-(4Z,7Z,10Z)-hexadecatrienoyl, 18:2(9Z,12Z)/16:3(4Z,7Z,10Z)) + 2 Oxidized ferredoxin + 2 H2O  (chloroplast)
   Genes: (GENE4066813 or GENE4067276 or GENE4062097 or GENE4066813) and (GENE4065024 or GENE4065024 or GENE4063560 or GENE4064198 or GENE4062634 or GENE4062634)
   MetaNetX MNXR97312

57. omega-3 desaturase (18:3(9Z,12Z,15Z)/16:3(4Z,7Z,10Z)) (DGDG) (DGDGW3DS1839Z12Z15Z1634Z7Z10Z)
   Digalactosyldiacylglycerol (1-(9Z,12Z)-octadecadienoyl,2-(4Z,7Z,10Z)-hexadecatrienoyl, 18:2(9Z,12Z)/16:3(4Z,7Z,10Z)) + 2 Reduced ferredoxin + 2 H+ + O2 → Digalactosyldiacylglycerol (1-(9Z,12Z,15Z)-octadecatrienoyl,2-(4Z,7Z,10Z)-hexadecatrienoyl, 18:3(9Z,12Z,15Z)/16:3(4Z,7Z,10Z)) + 2 Oxidized ferredoxin + 2 H2O  (chloroplast)
   Genes: (GENE4067276 or GENE4062097 or GENE4066813) and (GENE4065024 or GENE4065024 or GENE4063560 or GENE4064198 or GENE4062634 or GENE4062634)
   MetaNetX MNXR97302

58. digalatcosyldiacylglycerol 16-carbon delta4-desaturase (18:3(9Z,12Z,15Z)/16:4(4Z,7Z,10Z,13Z)) (DGDGD4DS1839Z12Z15Z1644Z7Z10Z13Z)
   Digalactosyldiacylglycerol (1-(9Z,12Z,15Z)-octadecatrienoyl,2-(4Z,7Z,10Z)-hexadecatrienoyl, 18:3(9Z,12Z,15Z)/16:3(4Z,7Z,10Z)) + 2 Reduced ferredoxin + 2 H+ + O2 → Digalactosyldiacylglycerol (1-(9Z,12Z,15Z)-octadecatrienoyl,2-(4Z,7Z,10Z,13Z)-hexadecatetraenoyl, 18:3(9Z,12Z,15Z)/16:4(4Z,7Z,10Z,13Z)) + 2 Oxidized ferredoxin + 2 H2O  (chloroplast)
   Genes: GENE4065024 or GENE4065024 or GENE4063560 or GENE4064198 or GENE4062634 or GENE4062634
   MetaNetX MNXR97277

59. omega-3 desaturase (18:1(9Z)/16:3(7Z,10Z,13Z)) (DGDG) (DGDGW3DS1819Z1637Z10Z13Z)
   Digalactosyldiacylglycerol (1-(9Z)-octadecenoyl,2-(7Z,10Z)-hexadecadienoyl, 18:1(9Z)/16:2(7Z,10Z)) + 2 Reduced ferredoxin + 2 H+ + O2 → Digalactosyldiacylglycerol (1-(9Z)-octadecenoyl,2-(7Z,10Z,13Z)-hexadecatrienoyl, 18:1(9Z)/16:3(7Z,10Z,13Z)) + 2 Oxidized ferredoxin + 2 H2O  (chloroplast)
   Genes: (GENE4067276 or GENE4062097 or GENE4066813) and (GENE4065024 or GENE4065024 or GENE4063560 or GENE4064198 or GENE4062634 or GENE4062634)
   MetaNetX MNXR97298

60. omega-6 desaturase (18:2(9Z,12Z)/16:3(7Z,10Z,13Z)) (DGDG) (DGDGW6DS1829Z12Z1637Z10Z13Z)
   Digalactosyldiacylglycerol (1-(9Z)-octadecenoyl,2-(7Z,10Z,13Z)-hexadecatrienoyl, 18:1(9Z)/16:3(7Z,10Z,13Z)) + 2 Reduced ferredoxin + 2 H+ + O2 → Digalactosyldiacylglycerol (1-(9Z,12Z)-octadecadienoyl,2-(7Z,10Z,13Z)-hexadecatrienoyl, 18:2(9Z,12Z)/16:3(7Z,10Z,13Z)) + 2 Oxidized ferredoxin + 2 H2O  (chloroplast)
   Genes: (GENE4066813 or GENE4067276 or GENE4062097 or GENE4066813) and (GENE4065024 or GENE4065024 or GENE4063560 or GENE4064198 or GENE4062634 or GENE4062634)
   MetaNetX MNXR97313

61. omega-3 desaturase (18:3(9Z,12Z,15Z)/16:3(7Z,10Z,13Z)) (DGDG) (DGDGW3DS1839Z12Z15Z1637Z10Z13Z1)
   Digalactosyldiacylglycerol (1-(9Z,12Z)-octadecadienoyl,2-(7Z,10Z,13Z)-hexadecatrienoyl, 18:2(9Z,12Z)/16:3(7Z,10Z,13Z)) + 2 Reduced ferredoxin + 2 H+ + O2 → Digalactosyldiacylglycerol (1-(9Z,12Z,15Z)-octadecatrienoyl,2-(7Z,10Z,13Z)-hexadecatrienoyl, 18:3(9Z,12Z,15Z)/16:3(7Z,10Z,13Z)) + 2 Oxidized ferredoxin + 2 H2O  (chloroplast)
   Genes: (GENE4067276 or GENE4062097 or GENE4066813) and (GENE4065024 or GENE4065024 or GENE4063560 or GENE4064198 or GENE4062634 or GENE4062634)
   MetaNetX MNXR97303

62. omega-3 desaturase (18:3(9Z,12Z,15Z)/16:4(4Z,7Z,10Z,13Z)) (DGDG) (DGDGW3DS1839Z12Z15Z1644Z7Z10Z13Z)
   Digalactosyldiacylglycerol (1-(9Z,12Z,15Z)-octadecatrienoyl,2-(7Z,10Z,13Z)-hexadecatrienoyl, 18:3(9Z,12Z,15Z)/16:3(7Z,10Z,13Z)) + 2 Reduced ferredoxin + 2 H+ + O2 → Digalactosyldiacylglycerol (1-(9Z,12Z,15Z)-octadecatrienoyl,2-(4Z,7Z,10Z,13Z)-hexadecatetraenoyl, 18:3(9Z,12Z,15Z)/16:4(4Z,7Z,10Z,13Z)) + 2 Oxidized ferredoxin + 2 H2O  (chloroplast)
   Genes: (GENE4067276 or GENE4062097 or GENE4066813) and (GENE4065024 or GENE4065024 or GENE4063560 or GENE4064198 or GENE4062634 or GENE4062634)
   MetaNetX MNXR97305

63. omega-6 desaturase (18:2(9Z,12Z)/16:2(7Z,10Z)) (DGDG) (DGDGW6DS1829Z12Z1627Z10Z1)
   Digalactosyldiacylglycerol (1-(9Z)-octadecenoyl,2-(7Z,10Z)-hexadecadienoyl, 18:1(9Z)/16:2(7Z,10Z)) + 2 Reduced ferredoxin + 2 H+ + O2 → Digalactosyldiacylglycerol (1-(9Z,12Z)-octadecadienoyl,2-(7Z,10Z)-hexadecadienoyl, 18:2(9Z,12Z)/16:2(7Z,10Z)) + 2 Oxidized ferredoxin + 2 H2O  (chloroplast)
   Genes: (GENE4066813 or GENE4067276 or GENE4062097 or GENE4066813) and (GENE4065024 or GENE4065024 or GENE4063560 or GENE4064198 or GENE4062634 or GENE4062634)
   MetaNetX MNXR97310

64. digalatcosyldiacylglycerol 16-carbon delta4-desaturase (18:2(9Z,12Z)/16:3(4Z,7Z,10Z)) (DGDGD4DS1829Z12Z1634Z7Z10Z)
   Digalactosyldiacylglycerol (1-(9Z,12Z)-octadecadienoyl,2-(7Z,10Z)-hexadecadienoyl, 18:2(9Z,12Z)/16:2(7Z,10Z)) + 2 Reduced ferredoxin + 2 H+ + O2 → Digalactosyldiacylglycerol (1-(9Z,12Z)-octadecadienoyl,2-(4Z,7Z,10Z)-hexadecatrienoyl, 18:2(9Z,12Z)/16:3(4Z,7Z,10Z)) + 2 Oxidized ferredoxin + 2 H2O  (chloroplast)
   Genes: GENE4065024 or GENE4065024 or GENE4063560 or GENE4064198 or GENE4062634 or GENE4062634
   MetaNetX MNXR97275

65. omega-3 desaturase (18:2(9Z,12Z)/16:3(7Z,10Z,13Z)) (DGDG) (DGDGW3DS1829Z12Z1637Z10Z13Z)
   Digalactosyldiacylglycerol (1-(9Z,12Z)-octadecadienoyl,2-(7Z,10Z)-hexadecadienoyl, 18:2(9Z,12Z)/16:2(7Z,10Z)) + 2 Reduced ferredoxin + 2 H+ + O2 → Digalactosyldiacylglycerol (1-(9Z,12Z)-octadecadienoyl,2-(7Z,10Z,13Z)-hexadecatrienoyl, 18:2(9Z,12Z)/16:3(7Z,10Z,13Z)) + 2 Oxidized ferredoxin + 2 H2O  (chloroplast)
   Genes: (GENE4067276 or GENE4062097 or GENE4066813) and (GENE4065024 or GENE4065024 or GENE4063560 or GENE4064198 or GENE4062634 or GENE4062634)
   MetaNetX MNXR97299

66. omega-3 desaturase (18:3(9Z,12Z,15Z)/16:2(7Z,10Z)) (DGDG) (DGDGW3DS1839Z12Z15Z1627Z10Z)
   Digalactosyldiacylglycerol (1-(9Z,12Z)-octadecadienoyl,2-(7Z,10Z)-hexadecadienoyl, 18:2(9Z,12Z)/16:2(7Z,10Z)) + 2 Reduced ferredoxin + 2 H+ + O2 → Digalactosyldiacylglycerol (1-(9Z,12Z,15Z)-octadecatrienoyl,2-(7Z,10Z)-hexadecadienoyl, 18:3(9Z,12Z,15Z)/16:2(7Z,10Z)) + 2 Oxidized ferredoxin + 2 H2O  (chloroplast)
   Genes: (GENE4067276 or GENE4062097 or GENE4066813) and (GENE4065024 or GENE4065024 or GENE4063560 or GENE4064198 or GENE4062634 or GENE4062634)
   MetaNetX MNXR97301

67. digalatcosyldiacylglycerol 16-carbon delta4-desaturase (18:3(9Z,12Z,15Z)/16:3(4Z,7Z,10Z)) (DGDGD4DS1839Z12Z15Z1634Z7Z10Z)
   Digalactosyldiacylglycerol (1-(9Z,12Z,15Z)-octadecatrienoyl,2-(7Z,10Z)-hexadecadienoyl, 18:3(9Z,12Z,15Z)/16:2(7Z,10Z)) + 2 Reduced ferredoxin + 2 H+ + O2 → Digalactosyldiacylglycerol (1-(9Z,12Z,15Z)-octadecatrienoyl,2-(4Z,7Z,10Z)-hexadecatrienoyl, 18:3(9Z,12Z,15Z)/16:3(4Z,7Z,10Z)) + 2 Oxidized ferredoxin + 2 H2O  (chloroplast)
   Genes: GENE4065024 or GENE4065024 or GENE4063560 or GENE4064198 or GENE4062634 or GENE4062634
   MetaNetX MNXR97276

68. omega-3 desaturase (18:3(9Z,12Z,15Z)/16:3(7Z,10Z,13Z)) (DGDG) (DGDGW3DS1839Z12Z15Z1637Z10Z13Z2)
   Digalactosyldiacylglycerol (1-(9Z,12Z,15Z)-octadecatrienoyl,2-(7Z,10Z)-hexadecadienoyl, 18:3(9Z,12Z,15Z)/16:2(7Z,10Z)) + 2 Reduced ferredoxin + 2 H+ + O2 → Digalactosyldiacylglycerol (1-(9Z,12Z,15Z)-octadecatrienoyl,2-(7Z,10Z,13Z)-hexadecatrienoyl, 18:3(9Z,12Z,15Z)/16:3(7Z,10Z,13Z)) + 2 Oxidized ferredoxin + 2 H2O  (chloroplast)
   Genes: (GENE4067276 or GENE4062097 or GENE4066813) and (GENE4065024 or GENE4065024 or GENE4063560 or GENE4064198 or GENE4062634 or GENE4062634)
   MetaNetX MNXR97304

69. omega-6 desaturase (18:2(9Z,12Z)/16:1(7Z)) (DGDG) (DGDGW6DS1829Z12Z1617Z)
   Digalactosyldiacylglycerol (1-(9Z)-octadecenoyl,2-(7Z)-hexadecenoyl, 18:1(9Z)/16:1(7Z)) + 2 Reduced ferredoxin + 2 H+ + O2 → Digalactosyldiacylglycerol (1-(9Z,12Z)-octadecadienoyl,2-(7Z)-hexadecenoyl, 18:2(9Z,12Z)/16:1(7Z)) + 2 Oxidized ferredoxin + 2 H2O  (chloroplast)
   Genes: (GENE4066813 or GENE4067276 or GENE4062097 or GENE4066813) and (GENE4065024 or GENE4065024 or GENE4063560 or GENE4064198 or GENE4062634 or GENE4062634)
   MetaNetX MNXR97308

70. omega-6 desaturase (18:2(9Z,12Z)/16:2(7Z,10Z)) (DGDG) (DGDGW6DS1829Z12Z1627Z10Z2)
   Digalactosyldiacylglycerol (1-(9Z,12Z)-octadecadienoyl,2-(7Z)-hexadecenoyl, 18:2(9Z,12Z)/16:1(7Z)) + 2 Reduced ferredoxin + 2 H+ + O2 → Digalactosyldiacylglycerol (1-(9Z,12Z)-octadecadienoyl,2-(7Z,10Z)-hexadecadienoyl, 18:2(9Z,12Z)/16:2(7Z,10Z)) + 2 Oxidized ferredoxin + 2 H2O  (chloroplast)
   Genes: (GENE4066813 or GENE4067276 or GENE4062097 or GENE4066813) and (GENE4065024 or GENE4065024 or GENE4063560 or GENE4064198 or GENE4062634 or GENE4062634)
   MetaNetX MNXR97311

71. omega-6 desaturase (18:2(9Z,12Z)/16:0) (DGDG) (DGDGW6DS1829Z12Z160)
   Digalactosyldiacylglycerol (1-(9Z)-octadecenoyl,2-hexadecanoyl, 18:1(9Z)/16:0) + 2 Reduced ferredoxin + 2 H+ + O2 → Digalactosyldiacylglycerol (1-(9Z,12Z)-octadecadienoyl,2-hexadecanoyl, 18:2(9Z,12Z)/16:0) + 2 Oxidized ferredoxin + 2 H2O  (chloroplast)
   Genes: (GENE4066813 or GENE4067276 or GENE4062097 or GENE4066813) and (GENE4065024 or GENE4065024 or GENE4063560 or GENE4064198 or GENE4062634 or GENE4062634)
   MetaNetX MNXR97307